Galactose metabolism in Pseudomonas aeruginosa
Subsystem of Pseudomonas_aeruginosa_H5708_SEED_model (liaochen1988/Source_code_for_Pseudomonas_Metabolomics_Paper), a genome-scale metabolic model of Pseudomonas aeruginosa. It holds 3 reactions and 5 genes.
The model file names no subsystems; reactions are grouped by the subsystem or pathway that their identifiers have in BiGG, VMH, KEGG or MetaCyc, so a group may be only a fragment of its pathway.

reaction | equation | compartment | EC | gene rule | PMID
rxn02314_c0: ATP:D-tagatose-6-phosphate 1-phosphotransferase | ATP + D-Tagatose 6-phosphate <-> ADP + H+ + D-Tagatose 1,6-biphosphate | cytosol_0 | 2.7.1.11, 2.7.1.144, 2.7.1.56 | unknown gene and fig|287.6619.peg.1444 | -
rxn00214_c0: UDPglucose 4-epimerase | UDP-glucose <-> UDP-galactose | cytosol_0 | 5.1.3.2 | fig|287.6619.peg.1847 or fig|287.6619.peg.922 or fig|287.6619.peg.1849 | -
rxn00783_c0: 2 dehydro 3 deoxy D galactonate 6 phosphate D glyceraldehyde 3 phosphate lyase pyruvate forming | 2-Dehydro-3-deoxy-D-galactonate 6-phosphate <-> Pyruvate + Glyceraldehyde3-phosphate | cytosol_0 | 4.1.2.21, 4.1.2.55 | fig|287.6619.peg.636 | -

Genes: fig|287.6619.peg.1444, fig|287.6619.peg.1847, fig|287.6619.peg.922, fig|287.6619.peg.1849, fig|287.6619.peg.636